One subsystem of AGORA2 Bacillus subtilis subsp subtilis 6051 HGW, a genome-scale metabolic model of Bacillus subtilis subsp subtilis 6051 HGW, version 2.01: 11 reactions and 13 genes.

1. N-Acetylglucosamine-6-Phosphate Deacetylase, EC 3.5.1.25
   N-acetyl-D-glucosamine 6-phosphate(2-) + H2O -> Acetate + D-Glucosamine 6-phosphate  (cytosol)
   Genes: BSU6051_RS18115
   Rhea 22939; KEGG R02059; MetaNetX MNXR95528

2. Glucosamine-6-Phosphate Deaminase, EC 3.5.99.6
   D-Glucosamine 6-phosphate + H2O -> D-Fructose 6-phosphate + Ammonium  (cytosol)
   Genes: BSU6051_RS01410 or BSU6051_RS18120
   Rhea 12175; KEGG R00765; MetaNetX MNXR99905

3. Glutamine-Fructose-6-Phosphate Transaminase, EC 2.6.1.16
   D-Fructose 6-phosphate + L-glutamine -> D-Glucosamine 6-phosphate + L-glutamate  (cytosol)
   Genes: BSU6051_RS01135 or BSU6051_RS01190
   MetaNetX MNXR100107

4. Hexosaminidase, EC 3.2.1.52
   N,N-diacetylchitobiose + H2O <-> 2 N-acetyl-D-glucosamine  (cytosol)
   Genes: BSU6051_RS01050
   MetaNetX MNXR5635

5. CDPglucose 4,6-hydro-lyase, EC 4.2.1.45
   CDPglucose -> CDP-4-dehydro-6-deoxy-D-glucose + H2O  (cytosol)
   Genes: BSU6051_RS04005
   MetaNetX MNXR15051

6. UDP-N-Acetylglucosamine Diphosphorylase, EC 2.7.7.23
   N-Acetyl-D-glucosamine 1-phosphate + H+ + UTP -> Diphosphate + UDP-N-acetyl-alpha-D-glucosamine(2-)  (cytosol)
   Genes: BSU6051_RS00305 and BSU6051_RS00305
   MetaNetX MNXR105033

7. UDP-N-acetylglucosamine 2-epimerase, EC 5.1.3.14
   UDP-N-acetyl-alpha-D-glucosamine(2-) <-> UDP-N-acetyl-D-mannosamine  (cytosol)
   Genes: BSU6051_RS18445
   MetaNetX MNXR55976

8. beta-1,4-N-acetylmannosaminyltransferase, EC 2.4.1.187
   UDP-N-acetyl-D-mannosamine + Undecaprenyl diphospho N-acetyl-glucosamine <-> N-Acetyl-beta-D-mannosaminyl-1,4-N-acetyl-D- glucosaminyldiphosphoundecaprenol + H+ + UDP  (cytosol)
   Genes: BSU6051_RS18495
   MetaNetX MNXR71097

9. UDP-N-acetyl-D-glucosamine 2-epimerase (Hydrolysis), EC 3.2.1.183, 5.1.3.14, 5.1.3.7
   H2O + UDP-N-acetyl-alpha-D-glucosamine(2-) <-> N-acetyl-D-mannosamine + H+ + UDP  (cytosol)
   Genes: BSU6051_RS18445
   KEGG R00414; MetaNetX MNXR105025

10. UDP-N-Acetylglucosamine 4-Epimerase, EC 5.1.3.7
   UDP-N-acetyl-alpha-D-glucosamine(2-) <-> UDP-N-acetyl-D-galactosamine(2-)  (cytosol)
   Genes: BSU6051_RS20055
   MetaNetX MNXR55978

11. UDP-N-acetylglucosamine 1-carboxyvinyltransferase (EC 2.5.1.7)
   Phosphoenolpyruvate + UDP-N-acetyl-alpha-D-glucosamine(2-) <-> phosphate + UDP-N-acetyl-3-O-(1-carboxyvinyl)-D-glucosamine  (cytosol)
   Genes: BSU6051_RS19165 or BSU6051_RS18995
   MetaNetX MNXR55980

Genes: BSU6051_RS18115, BSU6051_RS01050, BSU6051_RS04005, BSU6051_RS01410, BSU6051_RS18120, BSU6051_RS01135, BSU6051_RS01190, BSU6051_RS18495, BSU6051_RS18445, BSU6051_RS20055, BSU6051_RS19165, BSU6051_RS18995, BSU6051_RS00305

Subsystem: Aminosugar metabolism